Glycerophospholipid metabolism in an organism or community that the file does not name
Subsystem of iEhel (maureencarey/paradigm), a genome-scale metabolic model of an organism or community that the file does not name. It holds 29 reactions and 6 genes.
The model file names no subsystems; reactions are grouped by the subsystem or pathway that their identifiers have in BiGG, VMH, KEGG or MetaCyc, so a group may be only a fragment of its pathway.

1. 1-octadecanoyl-sn-glycerol 3-phosphate O-acyltransferase (n-C18:0) (AGPAT180), EC 2.3.1.51
   1-octadecanoyl-sn-glycerol 3-phosphate + Octadecanoyl-ACP (n-C18:0ACP) => Acyl carrier protein + 1,2-dioctadecanoyl-sn-glycerol 3-phosphate  (cytoplasm)
   MetaNetX MNXR95565

2. CDP-diacylglycerol synthetase (18:1(9Z)/16:0) (CDPDAGS1819Z160)
   CTP + 3 H+ + 1-(9Z)-octadecenoyl,2-hexadecanoyl-sn-glycerol 3-phosphate => CDP-1-(11Z)-octadecenoyl,2-hexadecanoyl-sn-glycerol + Diphosphate  (cytoplasm)
   MetaNetX MNXR96549

3. CDP-diacylglycerol: myo-inositol 3-phosphatidyltransferase (18:1(9Z)/16:0) (CDIPT1819Z160)
   CDP-1-(11Z)-octadecenoyl,2-hexadecanoyl-sn-glycerol + Myo-Inositol => CMP + 2 H+ + 1-Phosphatidyl-D-myo-inositol (1-(9Z)-octadecenoyl,2-hexadecanoyl, 18:1(9Z)/16:0)  (cytoplasm)
   MetaNetX MNXR96526

4. Lysophospholipase (18:0) (LPLPS1AGPE180)
   1-Acyl-sn-glycero-3-phosphoethanolamine (n-C18:0) + H2O => Sn-Glycero-3-phosphoethanolamine + H+ + Octadecanoate (n-C18:0)  (cytoplasm)
   MetaNetX MNXR143196

5. Glycerophosphodiester phosphodiesterase (Glycerophosphoethanolamine) (GPDDA2), EC 3.1.4.2, 3.1.4.46
   Sn-Glycero-3-phosphoethanolamine + H2O => Ethanolamine + Glycerol 3-phosphate + H+  (cytoplasm)
   Genes: EHEL_011290
   Rhea 29319, 29322; KEGG R01470; MetaNetX MNXR100411

6. Ethanolamine kinase (ETHAK), EC 2.7.1.82
   ATP + Ethanolamine => ADP + Ethanolamine phosphate + H+  (cytoplasm)
   Genes: EHEL_031560
   Rhea 13071, 13069; KEGG R01468; MetaNetX MNXR97969

7. Phosphoethanolamine cytidyltransferase (PETHCT), EC 2.7.7.14
   CTP + Ethanolamine phosphate + H+ => CDPethanolamine + Diphosphate  (cytoplasm)
   Rhea 24594, 24595; KEGG R02038; MetaNetX MNXR102498

8. CDP-ethanolamine: diacylglycerol ethanolamine phosphotransferase (18:0/18:1(9Z)) (ETHAPT1801819Z)
   1,2-Diacyl-sn-glycerol (1-octadecanoyl,2-(9Z)-octadecenoyl, 18:0/18:1(9Z)) + CDPethanolamine => CMP + H+ + Phosphatidylethanolamine (18:0/18:1(9Z))  (cytoplasm)
   MetaNetX MNXR97970

9. CDP-ethanolamine: diacylglycerol ethanolamine phosphotransferase (18:1(11Z)/18:1(9Z)) (ETHAPT18111Z1819Z)
   1,2-Diacyl-sn-glycerol (1-(11Z)-octadecenoyl,2-(9Z)-octadecenoyl, 18:1(11Z)/18:1(9Z)) + CDPethanolamine => CMP + H+ + Phosphatidylethanolamine (18:1(11Z)/18:1(9Z))  (cytoplasm)
   MetaNetX MNXR97971

10. CDP-ethanolamine: diacylglycerol ethanolamine phosphotransferase (18:1(9Z)/18:1(9Z)) (ETHAPT1819Z1819Z)
   1,2-Diacyl-sn-glycerol (1,2-di-(9Z)-octadecenoyl, 18:1(9Z)/18:1(9Z)) + CDPethanolamine => CMP + H+ + Phosphatidylethanolamine (18:1(9Z)/18:1(9Z))  (cytoplasm)
   MetaNetX MNXR97972

11. Glycerol 3 phosphate dehydrogenase  menaquinone 7 (G3PD4)
   Glycerol 3-phosphate + Menaquinone 7 => Dihydroxyacetone phosphate + Menaquinol 7  (cytoplasm)
   MetaNetX MNXR99879

12. Glycerol 3 phosphate dehydrogenase  NAD (G3PD1ir), EC 1.1.1.94, 1.1.1.8
   Dihydroxyacetone phosphate + H+ + NADH => Glycerol 3-phosphate + NAD+  (cytoplasm)
   Rhea 11095, 11092; KEGG R00842; MetaNetX MNXR99876

13. Lysophospholipase (18:1(9Z)) (LPLPS1AGPE1819Z)
   1-Acyl-sn-glycero-3-phosphoethanolamine (18:1(9Z)) + H2O => Sn-Glycero-3-phosphoethanolamine + H+ + Octadecenoate (18:1(9Z))  (cytoplasm)
   MetaNetX MNXR101198

14. 1-tetradec-7-enoyl-sn-glycerol 3-phosphate O-acyltransferase (n-C14:1) (AGPAT141), EC 2.3.1.51
   1-tetradec-7-enoyl-sn-glycerol 3-phosphate + Cis-tetradec-7-enoyl-[acyl-carrier protein] (n-C14:1) => Acyl carrier protein + 1,2-ditetradec-7-enoyl-sn-glycerol 3-phosphate  (cytoplasm)
   MetaNetX MNXR95560

15. 1-hexadec-7-enoyl-sn-glycerol 3-phosphate O-acyltransferase (n-C16:1) (AGPAT161), EC 2.3.1.51
   1-hexadec-9-enoyl-sn-glycerol 3-phosphate + Cis-hexadec-9-enoyl-[acyl-carrier protein] (n-C16:1) => Acyl carrier protein + 1,2-dihexadec-9-enoyl-sn-glycerol 3-phosphate  (cytoplasm)
   MetaNetX MNXR95564

16. Choline phosphate cytididyltransferase (CHLPCTD), EC 2.7.7.15
   Choline phosphate + CTP + H+ => CDPcholine + Diphosphate  (cytoplasm)
   Rhea 19000, 18997; KEGG R01890; MetaNetX MNXR96686

17. CDP-diacylglycerol synthetase (18:1(11Z)/16:0) (CDPDAGS18111Z160)
   CTP + 3 H+ + 1-(11Z)-octadecenoyl,2-hexadecanoyl-sn-glycerol 3-phosphate => CDP-1-(9Z)-octadecenoyl,2-hexadecanoyl-sn-glycerol + Diphosphate  (cytoplasm)
   MetaNetX MNXR96548

18. CDP-diacylglycerol: myo-inositol 3-phosphatidyltransferase (18:1(11Z)/16:0) (CDIPT18111Z160)
   CDP-1-(9Z)-octadecenoyl,2-hexadecanoyl-sn-glycerol + Myo-Inositol => CMP + 2 H+ + 1-Phosphatidyl-D-myo-inositol (1-(11Z)-octadecenoyl,2-hexadecanoyl, 18:1(11Z)/16:0)  (cytoplasm)
   MetaNetX MNXR96525

19. Lysophospholipase (18:1(11Z)) (LPLPS1AGPE18111Z)
   1-Acyl-sn-glycero-3-phosphoethanolamine (18:1(11Z)) + H2O => Sn-Glycero-3-phosphoethanolamine + H+ + Octadecenoate (n-C18:1)  (cytoplasm)
   MetaNetX MNXR101197

20. Lysophospholipase (18:2(9Z,12Z)) (LPLPS1AGPE1829Z12Z)
   1-Acyl-sn-glycero-3-phosphoethanolamine (18:2(9Z,12Z)) + H2O => Sn-Glycero-3-phosphoethanolamine + H+ + Linoleic acid (all cis C18:2) n-6  (cytoplasm)
   MetaNetX MNXR101199

21. 1-tetradecanoyl-sn-glycerol 3-phosphate O-acyltransferase (n-C12:0) (AGPAT120), EC 2.3.1.51
   1-dodecanoyl-sn-glycerol 3-phosphate + Dodecanoyl-ACP (n-C12:0ACP) => Acyl carrier protein + 1,2-didodecanoyl-sn-glycerol 3-phosphate  (cytoplasm)
   MetaNetX MNXR95558

22. 1-tetradecanoyl-sn-glycerol 3-phosphate O-acyltransferase (n-C14:0) (AGPAT140), EC 2.3.1.51
   1-tetradecanoyl-sn-glycerol 3-phosphate + Myristoyl-ACP (n-C14:0ACP) => Acyl carrier protein + 1,2-ditetradecanoyl-sn-glycerol 3-phosphate  (cytoplasm)
   MetaNetX MNXR95559

23. 1-hexadecanoyl-sn-glycerol 3-phosphate O-acyltransferase (n-C16:0) (AGPAT160), EC 2.3.1.51
   1-hexadecanoyl-sn-glycerol 3-phosphate + Palmitoyl-ACP (n-C16:0ACP) => Acyl carrier protein + 1,2-dihexadecanoyl-sn-glycerol 3-phosphate  (cytoplasm)
   MetaNetX MNXR95561

24. Phosphatidate phosphatase (n-C16:0) (PAPA160), EC 3.1.3.4
   H2O + 1,2-dihexadecanoyl-sn-glycerol 3-phosphate => 1,2-Diacyl-sn-glycerol (dihexadecanoyl, n-C16:0) + Phosphate  (cytoplasm)
   MetaNetX MNXR102350

25. 1-octadec-7-enoyl-sn-glycerol 3-phosphate O-acyltransferase (n-C18:1) (AGPAT181), EC 2.3.1.51
   1-octadec-11-enoyl-sn-glycerol 3-phosphate + Cis-octadec-11-enoyl-[acyl-carrier protein] (n-C18:1) => Acyl carrier protein + 1,2-dioctadec-11-enoyl-sn-glycerol 3-phosphate  (cytoplasm)
   MetaNetX MNXR95567

26. Glycerophosphodiester phosphodiesterase (Glycerophosphocholine) (GPDDA1), EC 3.1.4.2, 3.1.4.46
   Sn-Glycero-3-phosphocholine + H2O => Choline + Glycerol 3-phosphate + H+  (cytoplasm)
   Rhea 16064, 16062; KEGG R01030; MetaNetX MNXR100410

27. Phosphatidylinositol synthase (Homo sapiens) (CDIPTr_cho), EC 2.7.8.11
   CDP-diacylglycerol(2-) + Myo-Inositol => CMP + H+ + 1-phosphatidyl-1D-myo-inositol(1-)  (cytoplasm)
   Genes: EHEL_010880
   Rhea 11583, 11582; KEGG R01802; MetaNetX MNXR96545

28. Phosphatidylinositol 4-kinase (PIK4_cho), EC 2.7.1.67
   ATP + 1-phosphatidyl-1D-myo-inositol(1-) => ADP + H+ + 1-phosphatidyl-1D-myo-inositol 4-phosphate(3-)  (cytoplasm)
   Genes: EHEL_031010 or EHEL_110310
   Rhea 19879, 19877; KEGG R03361; MetaNetX MNXR102843

29. Phosphatidylinositol 4-phosphate 5-kinase (PI4P5K_cho), EC 2.7.1.68
   ATP + 1-phosphatidyl-1D-myo-inositol 4-phosphate(3-) => ADP + H+ + Phosphatidylinositol 4,5-bisphosphate  (cytoplasm)
   Genes: EHEL_030230
   Rhea 14428, 14426; KEGG R03469; MetaNetX MNXR102789

Genes: EHEL_010880, EHEL_011290, EHEL_030230, EHEL_031010, EHEL_110310, EHEL_031560